Phenylalanine, tyrosine and tryptophan biosynthesis in Latilactobacillus sakei
Subsystem of Lactobacillus sakei strain MFPB16A1401 (Tjmoutinho/Lactobacillus), a genome-scale metabolic model of Latilactobacillus sakei. It holds 4 reactions and 4 genes.
The model file names no subsystems; reactions are grouped by the subsystem or pathway that their identifiers have in BiGG, VMH, KEGG or MetaCyc, so a group may be only a fragment of its pathway.

reaction | equation | compartment | EC | gene rule | PMID
rxn01739_c: ATP:shikimate 3-phosphotransferase | ATP + Shikimate ⇌ ADP + H+ + 3-phosphoshikimate | cytosol | 2.7.1.71 | 1599__SBML_DOTFSBML_DOT__peg_._971 | -
rxn01740_c: Shikimate:NADP+ 3-oxidoreductase | NADP + Shikimate ⇌ NADPH + H+ + 3-Dehydroshikimate | cytosol | 1.1.1.25, 1.1.1.282 | 1599__SBML_DOTFSBML_DOT__peg_._968 | -
rxn01332_c: Phosphoenolpyruvate:D-erythrose-4-phosphate C-(1-carboxyvinyl)transferase (phosphate hydrolysing, 2-carboxy-2-oxoethyl-forming) | H2O + Phosphoenolpyruvate + D-Erythrose4-phosphate → Phosphate + DAHP | cytosol | 2.5.1.54, 4.1.2.15 | 1599__SBML_DOTFSBML_DOT__peg_._969 | -
rxn02212_c: 2-Dehydro-3-deoxy-D-arabino-heptonate 7-phosphate phosphate-lyase (cyclyzing) | DAHP → Phosphate + 5-Dehydroquinate | cytosol | 4.2.3.4 | 1599__SBML_DOTFSBML_DOT__peg_._970 | -

Genes: 1599__SBML_DOTFSBML_DOT__peg_._971, 1599__SBML_DOTFSBML_DOT__peg_._970, 1599__SBML_DOTFSBML_DOT__peg_._968, 1599__SBML_DOTFSBML_DOT__peg_._969